A KEGG organism pathway
Organism: Corynebacterium ulcerans 131002 (Prokaryotes > Bacteria > Actinomycetota > Corynebacterium)
Genes are placed on KEGG's reference pathway by orthology. The organism may not use every step.

[Genes]
- rfe (CUL131002_0908): Undecaprenyl-phosphate alpha-N-acetylglucosaminyl 1-phosphate transferase [K02851; EC 2.7.8.33, 2.7.8.35]

This pathway is O-Antigen repeat unit biosynthesis - Corynebacterium ulcerans 131002.
KEGG pathway cuj00542
Class: Metabolism > Glycan biosynthesis and metabolism
